One subsystem of 1538463.5 (emmamglass/ProbioticsAndWomensHealth), a genome-scale metabolic model of Nocardia donostiensis: 8 reactions and 53 genes.
The model file names no subsystems; reactions are grouped by the subsystem or pathway that their identifiers have in BiGG, VMH, KEGG or MetaCyc, so a group may be only a fragment of its pathway.
The model names genes by KEGG entries, such as dex:HWD60_13890. These are probably homologs, not this organism's own genes.

1. 3-Hydroxypropionyl-CoA hydro-lyase, EC 4.2.1.116, 4.2.1.17
   3-Hydroxypropanoyl-CoA <-> Acrylyl-CoA + H2O  (cytosol)
   Genes: dex:HWD60_13890 or pmad:BAY61_12080 or ome:OLMES_2457 or ntp:CRH09_05000 or ncy:NOCYR_0512 or ncy:NOCYR_0541 or mcht:MCHIJ_42380 or nfa:NFA_10390 or nfa:NFA_2860 or nbr:O3I_006115 or sacg:FDZ84_24150 or ncy:NOCYR_5306 or ncy:NOCYR_0392 or nbr:O3I_037745 or ncy:NOCYR_4053 or nod:FOH10_33520 or ncy:NOCYR_0691 or nbr:O3I_010045 or nbr:O3I_002830

2. Propanoyl-Coa:(Acceptor) 2,3-Oxidoreductase, EC 1.3.99.3
   Acrylyl-CoA + FADH2 -> FAD + Propionyl-CoA  (cytosol)
   Genes: fre:Franean1_4497 or tbh:Tbon_09115 or rpc:RPC_2197 or nbr:O3I_002490 or ais:BUW96_11285 or rpe:RPE_3823 or dtm:BJL86_0462 or ncy:NOCYR_2652 or rin:ACS15_4403 or aol:S58_21410 or psee:FRP1_20730 or boz:DBV39_08730 or nno:NONO_c48350 or rrs:RoseRS_2972 or noz:DMB37_21115 or nbr:O3I_034225 or brs:S23_58980 or rca:Rcas_1889 or rpa:RPA1710 or rpa:RPA1709 or ncy:NOCYR_2576 or nfa:NFA_53310 or mmm:W7S_11320 or mjl:Mjls_4097 or rha:RHA1_ro10306

3. L-Aspartate 1-Carboxy-Lyase (Beta-Alanine-Forming), EC 4.1.1.11, 4.1.1.15
   L-Aspartate + H+ -> beta-Alanine + CO2  (cytosol)
   Genes: nfa:NFA_35400 or nad:NCTC11293_01162

4. 3-Aminopropanoate:2-oxoglutarate aminotransferase, EC 2.6.1.19, 2.6.1.55
   beta-Alanine + 2-Oxoglutarate <-> 3-Oxopropanoate + L-Glutamate  (cytosol)
   Genes: ncy:NOCYR_3763

5. 3-Oxopropanoate:NAD+ oxidoreductase (decarboxylating,, EC 1.2.1.18, 1.2.1.27
   NAD + CoA + 3-Oxopropanoate <-> NADH + CO2 + Acetyl-CoA  (cytosol)
   Genes: ncy:NOCYR_1107

6. 3-Oxopropanoate:NADP+ oxidoreductase (decarboxylating,, EC 1.2.1.18
   NADP + CoA + 3-Oxopropanoate <-> NADPH + CO2 + Acetyl-CoA  (cytosol)
   Genes: ncy:NOCYR_1107

7. 3-aminopropanal:NAD+ oxidoreductase, EC 1.2.1.-, 1.2.1.19, 1.2.1.3
   3-Aminopropanal + H2O + NAD <-> NADH + 2 H+ + beta-Alanine  (cytosol)
   Genes: ncy:NOCYR_4389 or ncy:NOCYR_1046 or sld:T261_0279 or ncy:NOCYR_5340

8. Pantoate:Beta-Alanine Ligase (Amp-Forming), EC 6.3.2.1
   Pantoate + ATP + beta-Alanine -> PAN + PPi + AMP + 2 H+  (cytosol)
   Genes: ncy:NOCYR_0415

Genes: dex:HWD60_13890, pmad:BAY61_12080, ome:OLMES_2457, ntp:CRH09_05000, ncy:NOCYR_0512, ncy:NOCYR_0541, mcht:MCHIJ_42380, nfa:NFA_10390, nfa:NFA_2860, nbr:O3I_006115, sacg:FDZ84_24150, ncy:NOCYR_5306, ncy:NOCYR_0392, nbr:O3I_037745, ncy:NOCYR_4053, nod:FOH10_33520, ncy:NOCYR_0691, nbr:O3I_010045, nbr:O3I_002830, fre:Franean1_4497, tbh:Tbon_09115, rpc:RPC_2197, nbr:O3I_002490, ais:BUW96_11285, rpe:RPE_3823, dtm:BJL86_0462, ncy:NOCYR_2652, rin:ACS15_4403, aol:S58_21410, psee:FRP1_20730, boz:DBV39_08730, nno:NONO_c48350, rrs:RoseRS_2972, noz:DMB37_21115, nbr:O3I_034225, brs:S23_58980, rca:Rcas_1889, rpa:RPA1710, rpa:RPA1709, ncy:NOCYR_2576, nfa:NFA_53310, mmm:W7S_11320, mjl:Mjls_4097, rha:RHA1_ro10306, ncy:NOCYR_3763, nfa:NFA_35400, nad:NCTC11293_01162, ncy:NOCYR_1107, ncy:NOCYR_4389, ncy:NOCYR_1046, sld:T261_0279, ncy:NOCYR_5340, ncy:NOCYR_0415

Subsystem: beta-Alanine metabolism